Pathway: Metabolic pathways - Pseudomonas putida ND6 (part 7 of 9)
KEGG pathway ppi01100
Organism: Pseudomonas putida ND6 (Prokaryotes > Bacteria > other Gammaproteobacteria > Pseudomonas)
Derived from the reference map by orthology, which does not show that the pathway is active here.

Further reactions:
* Pyruvate <=> Acetate. Pyruvate + Ubiquinone + H2O <=> Acetate + Ubiquinol + CO2 (R03145, EC 1.2.5.1). Catalysed by pyruvate dehydrogenase (quinone): YSA_11044.
* L-Cysteine + [Enzyme]-cysteine <=> [Enzyme]-S-sulfanylcysteine. [Enzyme]-cysteine + L-Cysteine <=> [Enzyme]-S-sulfanylcysteine + L-Alanine (R07460, EC 2.8.1.7). Catalysed by cysteine desulfurase: YSA_00977, YSA_06770, YSA_08121.
* Phosphoenolpyruvate <=> Pyruvate. Nucleoside triphosphate + Pyruvate <=> NDP + Phosphoenolpyruvate (R02320, EC 2.7.1.40). Catalysed by pyruvate kinase: YSA_02938, YSA_08234, YSA_08814.
* Oxaloacetate <=> L-Aspartate. L-Aspartate + H2O + Oxygen <=> Oxaloacetate + Ammonia + Hydrogen peroxide (R00357, EC 1.4.3.16). Catalysed by L-aspartate oxidase: YSA_02798.
* Glyoxylate <=> Glycolate. Glycolate + NAD+ <=> Glyoxylate + NADH + H+ (R00717, EC 1.1.1.29). Catalysed by glycerate dehydrogenase: YSA_06589.
* 2-Oxoglutarate <=> Succinyl-CoA. 2-Oxoglutarate + CoA + NAD+ <=> Succinyl-CoA + CO2 + NADH + H+ (R08549, EC 1.2.1.105). Catalysed by 2-oxoglutarate dehydrogenase E1 component: YSA_08441; dihydrolipoyl dehydrogenase: YSA_04970, YSA_07988, YSA_08443; 2-oxoglutarate dehydrogenase E2 component (dihydrolipoamide succinyltransferase): YSA_08442.
* D-Glutamate <=> D-Glutamine. D-Glutamine + H2O <=> D-Glutamate + Ammonia (R01579, EC 3.5.1.2, 3.5.1.38). Catalysed by glutaminase: YSA_00525; glutamin-(asparagin-)ase: YSA_00932.
* L-Glutamine <=> D-Glutamine (R00579, EC 5.1.1.10). Catalysed by amino-acid racemase: YSA_09436.
* (3S)-Citramalyl-CoA <=> Itaconyl-CoA. (3S)-Citramalyl-CoA <=> Itaconyl-CoA + H2O (R02491, EC 4.2.1.56). Catalysed by itaconyl-CoA hydratase / mesaconyl-C4 CoA hydratase: YSA_10993.
* 4-Hydroxybutanoic acid <=> Succinate semialdehyde. 4-Hydroxybutanoic acid + NAD+ <=> Succinate semialdehyde + NADH + H+ (R01644, EC 1.1.1.61). Catalysed by 4-hydroxybutyrate dehydrogenase: YSA_00253.
* 2-Hydroxy-2,4-pentadienoate <=> 2-Hydroxy-6-oxoocta-2,4,7-trienoate. 2-Hydroxy-6-oxoocta-2,4,7-trienoate + H2O <=> 2-Hydroxy-2,4-pentadienoate + Acrylic acid (R05362, EC 3.7.1.9). Catalysed by 2-hydroxymuconate-semialdehyde hydrolase: nahN.
* 2-Hydroxy-6-oxoocta-2,4,7-trienoate <=> 3-Vinylcatechol. 3-Vinylcatechol + Oxygen <=> 2-Hydroxy-6-oxoocta-2,4,7-trienoate (R05404, EC 1.13.11.2). Catalysed by catechol 2,3-dioxygenase: nahH.
* 2-Methylpropanoyl-CoA <=> 2-Methylprop-2-enoyl-CoA. 2-Methylpropanoyl-CoA + Acceptor <=> 2-Methylprop-2-enoyl-CoA + Reduced acceptor (R02661, EC 1.3.8.1, 1.3.8.7). Catalysed by butyryl-CoA dehydrogenase: YSA_01351; acyl-CoA dehydrogenase: YSA_00972, YSA_09429, YSA_10991.
* 2-Methylprop-2-enoyl-CoA <=> (S)-3-Hydroxyisobutyryl-CoA. 2-Methylprop-2-enoyl-CoA + H2O <=> (S)-3-Hydroxyisobutyryl-CoA (R04224, EC 4.2.1.17). Catalysed by enoyl-CoA hydratase: YSA_01349, YSA_10797; 3-hydroxyacyl-CoA dehydrogenase / enoyl-CoA hydratase / 3-hydroxybutyryl-CoA epimerase / enoyl-CoA isomerase: YSA_01503.
* (S)-3-Hydroxyisobutyrate <=> (S)-Methylmalonate semialdehyde. (S)-3-Hydroxyisobutyrate + NAD+ <=> (S)-Methylmalonate semialdehyde + NADH + H+ (R05066, EC 1.1.1.31). Catalysed by 3-hydroxyisobutyrate dehydrogenase: YSA_03269.
* (S)-Methylmalonate semialdehyde <=> Propanoyl-CoA. (S)-Methylmalonate semialdehyde + CoA + NAD+ <=> Propanoyl-CoA + CO2 + NADH + H+ (R00935, EC 1.2.1.27). Catalysed by malonate-semialdehyde dehydrogenase (acetylating) / methylmalonate-semialdehyde dehydrogenase: YSA_03271, YSA_06220.
* (S)-Methylmalonate semialdehyde <=> Methylmalonate. (S)-Methylmalonate semialdehyde + NAD+ + H2O <=> Methylmalonate + NADH + H+ (R03869, EC 1.2.1.3). Catalysed by aldehyde dehydrogenase (NAD+): YSA_09439.
* (S)-Methylmalonate semialdehyde <=> L-3-Aminoisobutanoate. L-Alanine + (S)-Methylmalonate semialdehyde <=> Pyruvate + L-3-Aminoisobutanoate (R04187, EC 2.6.1.18). Catalysed by beta-alanine--pyruvate transaminase: YSA_06218.
* 2-Methylpropanoyl-CoA <=> [Dihydrolipoyllysine-residue (2-methylpropanoyl)transferase] S-(2-methylpropanoyl)dihydrolipoyllysine. 2-Methylpropanoyl-CoA + Enzyme N6-(dihydrolipoyl)lysine <=> CoA + [Dihydrolipoyllysine-residue (2-methylpropanoyl)transferase] S-(2-methylpropanoyl)dihydrolipoyllysine (R02662, EC 2.3.1.168). Catalysed by 2-oxoisovalerate dehydrogenase E2 component (dihydrolipoyl transacylase): YSA_07990.
* D-Phenylalanine <=> Phenylpyruvate. D-Phenylalanine + H2O + Quinone <=> Phenylpyruvate + Ammonia + Hydroquinone (R01374, EC 1.4.5.1). Catalysed by D-amino-acid dehydrogenase: YSA_04666, YSA_08206.
* Phenylpyruvate <=> 2-Hydroxyphenylacetate. Phenylpyruvate + Oxygen <=> 2-Hydroxyphenylacetate + CO2 (R01372, EC 1.13.11.27). Catalysed by 4-hydroxyphenylpyruvate dioxygenase: YSA_11254.
* 2-Phenylacetamide <=> Phenylacetic acid. 2-Phenylacetamide + H2O <=> Phenylacetic acid + Ammonia (R02540, EC 3.5.1.4). Catalysed by amidase: YSA_00295, YSA_10088, YSA_10158, YSA_10536.
* Phenylacetic acid <=> Phenylacetaldehyde. Phenylacetaldehyde + NAD+ + H2O <=> Phenylacetic acid + NADH + H+ (R02536, EC 1.2.1.39). Catalysed by phenylacetaldehyde dehydrogenase: YSA_11302.
* 3-Fumarylpyruvate <=> Fumarate + Pyruvate. 3-Fumarylpyruvate + H2O <=> Fumarate + Pyruvate (R01085, EC 3.7.1.20). Catalysed by fumarylpyruvate hydrolase: YSA_02366.
* L-Phenylalanine <=> 2-Phenylacetamide. L-Phenylalanine + Oxygen <=> 2-Phenylacetamide + CO2 (R00698, EC 1.11.1.21). Catalysed by catalase-peroxidase: YSA_09477.
* L-Phenylalanine <=> Phenethylamine. L-Phenylalanine <=> Phenethylamine + CO2 (R00699, EC 4.1.1.28). Catalysed by aromatic-L-amino-acid/L-tryptophan decarboxylase: YSA_00462.
* L-Phenylalanine <=> L-Tyrosine. Tetrahydrobiopterin + L-Phenylalanine + Oxygen <=> Dihydrobiopterin + L-Tyrosine + H2O (R01795, EC 1.14.16.1). Catalysed by phenylalanine-4-hydroxylase: YSA_07921.
* 4-Hydroxyphenylacetaldehyde <=> 4-Hydroxyphenylacetate. 4-Hydroxyphenylacetaldehyde + NAD+ + H2O <=> 4-Hydroxyphenylacetate + NADH + H+ (R02695, EC 1.2.1.39). Catalysed by phenylacetaldehyde dehydrogenase: YSA_11302.
* Mandelonitrile <=> Prunasin. Prunasin + H2O <=> Mandelonitrile + D-Glucose (R02558, EC 3.2.1.21). Catalysed by beta-glucosidase: YSA_02842.
* Prunasin <=> Amygdalin. Prunasin + D-Glucose <=> Amygdalin + H2O (R02985, EC 3.2.1.21). Catalysed by beta-glucosidase: YSA_02842.
* Quercetin <=> Isoquercitrin. Isoquercitrin + H2O <=> Quercetin + beta-D-Glucose (R13065, EC 3.2.1.21). Catalysed by beta-glucosidase: YSA_02842.
* 4-Coumaryl alcohol <=> p-Hydroxyphenyl lignin (R04007, EC 1.11.1.21). Catalysed by catalase-peroxidase: YSA_09477.
* Coniferyl alcohol <=> Guaiacyl lignin (R02596, EC 1.11.1.21). Catalysed by catalase-peroxidase: YSA_09477.
* Sinapyl alcohol <=> Syringyl lignin (R03919, EC 1.11.1.21). Catalysed by catalase-peroxidase: YSA_09477.
* Itaconate <=> Itaconyl-CoA. ATP + Itaconate + CoA <=> ADP + Orthophosphate + Itaconyl-CoA (R02404, EC 6.2.1.5). Catalysed by succinyl-CoA synthetase alpha subunit: YSA_08447; succinyl-CoA synthetase beta subunit: YSA_08445.
* GTP <=> GMP. GTP + H2O <=> GMP + Diphosphate (R00426, EC 3.6.1.9). Catalysed by nucleoside triphosphate diphosphatase: YSA_02466.
* GTP <=> Guanosine 3'-diphosphate 5'-triphosphate. ATP + GTP <=> AMP + Guanosine 3'-diphosphate 5'-triphosphate (R00429, EC 2.7.6.5). Catalysed by GTP pyrophosphokinase: YSA_02467; GTP diphosphokinase / guanosine-3',5'-bis(diphosphate) 3'-diphosphatase: YSA_04843.
* Guanosine 3'-diphosphate 5'-triphosphate <=> Guanosine 3',5'-bis(diphosphate). Guanosine 3'-diphosphate 5'-triphosphate + H2O <=> Guanosine 3',5'-bis(diphosphate) + Orthophosphate (R03409, EC 3.6.1.11, 3.6.1.40). Catalysed by exopolyphosphatase / guanosine-5'-triphosphate,3'-diphosphate pyrophosphatase: YSA_04561.
* Guanosine 3',5'-bis(diphosphate) <=> GDP. Guanosine 3',5'-bis(diphosphate) + H2O <=> GDP + Diphosphate (R00336, EC 3.1.7.2). Catalysed by GTP diphosphokinase / guanosine-3',5'-bis(diphosphate) 3'-diphosphatase: YSA_04843.
* GDP <=> GTP. GTP + Pyruvate <=> GDP + Phosphoenolpyruvate (R00430, EC 2.7.1.40). Catalysed by pyruvate kinase: YSA_02938, YSA_08234, YSA_08814.
* GTP <=> 3',5'-Cyclic GMP. GTP <=> 3',5'-Cyclic GMP + Diphosphate (R00434, EC 4.6.1.1). Catalysed by adenylate cyclase, class 1: YSA_04575.
* Guanine <=> GMP. GMP + Diphosphate <=> Guanine + 5-Phospho-alpha-D-ribose 1-diphosphate (R01229, EC 2.4.2.22, 2.4.2.8). Catalysed by hypoxanthine phosphoribosyltransferase: YSA_06561; xanthine phosphoribosyltransferase: YSA_04657.
* Xanthine <=> Xanthosine 5'-phosphate. Xanthosine 5'-phosphate + Diphosphate <=> Xanthine + 5-Phospho-alpha-D-ribose 1-diphosphate (R02142, EC 2.4.2.22, 2.4.2.8). Catalysed by hypoxanthine phosphoribosyltransferase: YSA_06561; xanthine phosphoribosyltransferase: YSA_04657.
* Xanthosine 5'-phosphate <=> Xanthosine. Xanthosine 5'-phosphate + H2O <=> Xanthosine + Orthophosphate (R02719, EC 3.1.3.5). Catalysed by 5'-nucleotidase: YSA_00512, YSA_02819; 5'/3'-nucleotidase: YSA_02531.
* Xanthosine <=> Xanthine. Xanthosine + Orthophosphate <=> Xanthine + alpha-D-Ribose 1-phosphate (R02297, EC 2.4.2.1). Catalysed by purine/pyrimidine-nucleoside phosphorylase: YSA_08340.
* dGTP <=> dGMP. dGTP + H2O <=> dGMP + Diphosphate (R01855, EC 3.6.1.-). Catalysed by XTP/dITP diphosphohydrolase: YSA_04335.
* dGTP <=> Deoxyguanosine. dGTP + H2O <=> Deoxyguanosine + Triphosphate (R01856, EC 3.1.5.1). Catalysed by dGTPase: YSA_01574.
* Deoxyguanosine <=> dGMP. dGMP + H2O <=> Deoxyguanosine + Orthophosphate (R01968, EC 3.1.3.5). Catalysed by 5'-nucleotidase: YSA_00512, YSA_02819; 5'/3'-nucleotidase: YSA_02531.
* Dihydrofolate <=> Folate. Dihydrofolate + NAD+ <=> Folate + NADH + H+ (R02235, EC 1.5.1.3). Catalysed by dihydrofolate reductase: YSA_04399.
* Folate <=> Tetrahydrofolate. Tetrahydrofolate + 2 NAD+ <=> Folate + 2 NADH + 2 H+ (R00937, EC 1.5.1.3). Catalysed by dihydrofolate reductase: YSA_04399.
* Tetrahydrofolate <=> 10-Formyltetrahydrofolate. 10-Formyltetrahydrofolate + H2O <=> Formate + Tetrahydrofolate (R00944, EC 3.5.1.10). Catalysed by formyltetrahydrofolate deformylase: YSA_02930, YSA_05666.
* Folinic acid <=> 5,10-Methenyltetrahydrofolate. ATP + Folinic acid + H+ <=> ADP + Orthophosphate + 5,10-Methenyltetrahydrofolate (R02301, EC 6.3.3.2). Catalysed by 5-formyltetrahydrofolate cyclo-ligase: YSA_04537.
* Tetrahydrofolate <=> 10-Formyltetrahydrofolate. L-Methionyl-tRNA + 10-Formyltetrahydrofolate <=> Tetrahydrofolate + N-Formylmethionyl-tRNA (R03940, EC 2.1.2.9). Catalysed by methionyl-tRNA formyltransferase: YSA_05101.
* Tetrahydrofolate <=> 5,10-Methenyltetrahydrofolate. 5'-Phosphoribosylglycinamide + 5,10-Methenyltetrahydrofolate + H2O <=> 5'-Phosphoribosyl-N-formylglycinamide + Tetrahydrofolate (R04326, EC 2.1.2.2). Catalysed by phosphoribosylglycinamide formyltransferase 1: YSA_02450.
* Folate <=> Tetrahydrofolate. Tetrahydrofolate + 2 NADP+ <=> Folate + 2 NADPH + 2 H+ (R00940, EC 1.5.1.3). Catalysed by dihydrofolate reductase: YSA_04399.
* Dihydrofolate <=> Folate. Dihydrofolate + NADP+ <=> Folate + NADPH + H+ (R02236, EC 1.5.1.3). Catalysed by dihydrofolate reductase: YSA_04399.
* L-Methionine <=> Methanethiol. O-Acetyl-L-homoserine + Methanethiol <=> L-Methionine + Acetate (R00651, EC 2.5.1.49). Catalysed by O-acetylhomoserine (thiol)-lyase: YSA_00517.
* Thiosulfate <=> Sulfite. Thiosulfate + Cyanide ion <=> Sulfite + Thiocyanate (R01931, EC 2.8.1.1). Catalysed by thiosulfate/3-mercaptopyruvate sulfurtransferase: YSA_03923, YSA_04369; thiosulfate sulfurtransferase: YSA_05809.
* P1,P4-Bis(5'-adenosyl)tetraphosphate <=> ADP. P1,P4-Bis(5'-adenosyl)tetraphosphate + H2O <=> 2 ADP (R00125, EC 3.6.1.41). Catalysed by bis(5'-nucleosyl)-tetraphosphatase (symmetrical): YSA_05810.
* AMP <=> Adenine. AMP + H2O <=> Adenine + D-Ribose 5-phosphate (R00182, EC 3.2.2.4). Catalysed by AMP nucleosidase: YSA_03670; pyrimidine/purine-5'-nucleotide nucleosidase: YSA_09487.
* Adenosine <=> Adenine. Adenosine + Orthophosphate <=> Adenine + alpha-D-Ribose 1-phosphate (R01561, EC 2.4.2.1). Catalysed by purine-nucleoside/S-methyl-5'-thioadenosine phosphorylase / adenosine deaminase: YSA_06294; purine/pyrimidine-nucleoside phosphorylase: YSA_08340.
* AMP <=> Adenine. AMP + Diphosphate <=> Adenine + 5-Phospho-alpha-D-ribose 1-diphosphate (R00190, EC 2.4.2.7). Catalysed by adenine phosphoribosyltransferase: YSA_08311.
* ATP <=> AMP. ATP + H2O <=> AMP + Diphosphate (R00087, EC 3.6.1.9). Catalysed by nucleoside triphosphate diphosphatase: YSA_02466.
* ATP <=> 3',5'-Cyclic AMP. ATP <=> 3',5'-Cyclic AMP + Diphosphate (R00089, EC 4.6.1.1). Catalysed by adenylate cyclase, class 1: YSA_04575.
* 3',5'-Cyclic AMP <=> AMP. 3',5'-Cyclic AMP + H2O <=> AMP (R00191, EC 3.1.4.53). Catalysed by 3',5'-cyclic-AMP phosphodiesterase: YSA_03941.
* dATP <=> dADP. dATP + Pyruvate <=> dADP + Phosphoenolpyruvate (R01138, EC 2.7.1.40). Catalysed by pyruvate kinase: YSA_02938, YSA_08234, YSA_08814.
* dADP <=> dAMP. ATP + dAMP <=> ADP + dADP (R01547, EC 2.7.4.3). Catalysed by adenylate kinase: YSA_02638.
* dAMP <=> Deoxyadenosine. dAMP + H2O <=> Deoxyadenosine + Orthophosphate (R02088, EC 3.1.3.5). Catalysed by 5'-nucleotidase: YSA_00512, YSA_02819; 5'/3'-nucleotidase: YSA_02531.
* Dimethyl sulfone <=> Methanesulfonic acid. Dimethyl sulfone + 2 Reduced FMN + 2 Oxygen <=> Methanesulfonic acid + Formaldehyde + 2 FMN + 2 H2O (R10203, EC 1.14.14.35). Catalysed by dimethylsulfone monooxygenase: YSA_09828.
* Methanesulfonic acid <=> Sulfite. Methanesulfonic acid + Reduced FMN + Oxygen <=> FMN + Sulfite + H2O + Formaldehyde (R10206, EC 1.14.14.34, 1.14.14.5). Catalysed by FMN reductase: YSA_05460, YSA_09826; alkanesulfonate monooxygenase: YSA_05462.
* L-Methionine <=> Methanethiol. L-Methionine + H2O <=> Methanethiol + Ammonia + 2-Oxobutanoate (R00654, EC 4.4.1.11). Catalysed by methionine-gamma-lyase: YSA_03044.
* L-Methionine <=> L-Methionine S-oxide. L-Methionine + Thioredoxin disulfide + H2O <=> L-Methionine S-oxide + Thioredoxin (R02025, EC 1.8.4.14). Catalysed by L-methionine (R)-S-oxide reductase: YSA_02005.
* Cob(I)yrinate a,c diamide <=> Adenosyl cobyrinate a,c diamide. Cob(I)yrinate a,c diamide + ATP <=> Adenosyl cobyrinate a,c diamide + Triphosphate (R05220, EC 2.5.1.17). Catalysed by cob(I)alamin adenosyltransferase: YSA_02964; cob(I)alamin adenosyltransferase: YSA_02434.
* 1-(5'-Phosphoribosyl)-5-amino-4-imidazolecarboxamide <=> 5-Amino-4-imidazolecarboxyamide. 1-(5'-Phosphoribosyl)-5-amino-4-imidazolecarboxamide + Diphosphate <=> 5-Amino-4-imidazolecarboxyamide + 5-Phospho-alpha-D-ribose 1-diphosphate (R04378, EC 2.4.2.7). Catalysed by adenine phosphoribosyltransferase: YSA_08311.
* Hypoxanthine <=> Adenine. Adenine + H2O <=> Hypoxanthine + Ammonia (R01244, EC 3.5.4.2). Catalysed by adenine deaminase: YSA_06207.
* IMP <=> Hypoxanthine. IMP + Diphosphate <=> Hypoxanthine + 5-Phospho-alpha-D-ribose 1-diphosphate (R01132, EC 2.4.2.8). Catalysed by hypoxanthine phosphoribosyltransferase: YSA_06561.
* Dimethylallyl diphosphate <=> tRNA containing 6-isopentenyladenosine. Dimethylallyl diphosphate + tRNA adenine <=> Diphosphate + tRNA containing 6-isopentenyladenosine (R01122, EC 2.5.1.75). Catalysed by tRNA dimethylallyltransferase: YSA_03901.
* 3-Methyl-2-oxobutanoic acid <=> L-Valine. L-Valine + Pyruvate <=> 3-Methyl-2-oxobutanoic acid + L-Alanine (R01215, EC 2.6.1.66). Catalysed by alanine-synthesizing transaminase: YSA_02012.
* 3-Methyl-2-oxobutanoic acid <=> L-Valine. L-Valine + H2O + NAD+ <=> 3-Methyl-2-oxobutanoic acid + Ammonia + NADH + H+ (R01434, EC 1.4.1.9). Catalysed by leucine dehydrogenase: YSA_03174.
* 3-Methyl-2-oxobutanoic acid <=> [Dihydrolipoyllysine-residue (2-methylpropanoyl)transferase] S-(2-methylpropanoyl)dihydrolipoyllysine. 3-Methyl-2-oxobutanoic acid + Enzyme N6-(lipoyl)lysine <=> [Dihydrolipoyllysine-residue (2-methylpropanoyl)transferase] S-(2-methylpropanoyl)dihydrolipoyllysine + CO2 (R01701, EC 1.2.4.4). Catalysed by 2-oxoisovalerate dehydrogenase E1 component subunit alpha: YSA_07994; 2-oxoisovalerate dehydrogenase E1 component subunit beta: YSA_07992.
* 2-Oxobutanoate <=> 2-(alpha-Hydroxypropyl)thiamine diphosphate. 2-Oxobutanoate + Thiamin diphosphate <=> 2-(alpha-Hydroxypropyl)thiamine diphosphate + CO2 (R10996, EC 1.2.4.4). Catalysed by 2-oxoisovalerate dehydrogenase E1 component subunit alpha: YSA_07994; 2-oxoisovalerate dehydrogenase E1 component subunit beta: YSA_07992.
* 2-(alpha-Hydroxypropyl)thiamine diphosphate <=> Enzyme N6-(S-propyldihydrolipoyl)lysine. 2-(alpha-Hydroxypropyl)thiamine diphosphate + Enzyme N6-(lipoyl)lysine <=> Enzyme N6-(S-propyldihydrolipoyl)lysine + Thiamin diphosphate (R10997, EC 1.2.4.4). Catalysed by 2-oxoisovalerate dehydrogenase E1 component subunit alpha: YSA_07994; 2-oxoisovalerate dehydrogenase E1 component subunit beta: YSA_07992.
* (S)-3-Methyl-2-oxopentanoic acid <=> L-Isoleucine. L-Isoleucine + NAD+ + H2O <=> (S)-3-Methyl-2-oxopentanoic acid + Ammonia + NADH + H+ (R02196, EC 1.4.1.9). Catalysed by leucine dehydrogenase: YSA_03174.
* (S)-3-Methyl-2-oxopentanoic acid <=> [Dihydrolipoyllysine-residue (2-methylpropanoyl)transferase] S-(2-methylbutanoyl)dihydrolipoyllysine. (S)-3-Methyl-2-oxopentanoic acid + Enzyme N6-(lipoyl)lysine <=> [Dihydrolipoyllysine-residue (2-methylpropanoyl)transferase] S-(2-methylbutanoyl)dihydrolipoyllysine + CO2 (R04225, EC 1.2.4.4). Catalysed by 2-oxoisovalerate dehydrogenase E1 component subunit alpha: YSA_07994; 2-oxoisovalerate dehydrogenase E1 component subunit beta: YSA_07992.
* (S)-2-Methylbutanoyl-CoA <=> [Dihydrolipoyllysine-residue (2-methylpropanoyl)transferase] S-(2-methylbutanoyl)dihydrolipoyllysine. (S)-2-Methylbutanoyl-CoA + Enzyme N6-(dihydrolipoyl)lysine <=> CoA + [Dihydrolipoyllysine-residue (2-methylpropanoyl)transferase] S-(2-methylbutanoyl)dihydrolipoyllysine (R03174, EC 2.3.1.168). Catalysed by 2-oxoisovalerate dehydrogenase E2 component (dihydrolipoyl transacylase): YSA_07990.
* D-Fructose 1-phosphate <=> Glycerone phosphate. D-Fructose 1-phosphate <=> Glycerone phosphate + D-Glyceraldehyde (R02568, EC 4.1.2.13). Catalysed by fructose-bisphosphate aldolase, class II: YSA_04016.
* D-Fructose 1-phosphate <=> D-Fructose 1,6-bisphosphate. ATP + D-Fructose 1-phosphate <=> ADP + D-Fructose 1,6-bisphosphate (R13203, EC 2.7.1.56). Catalysed by 1-phosphofructokinase: YSA_06653.
* D-Fructose <=> D-Fructose 1-phosphate. Protein N(pi)-phospho-L-histidine + D-Fructose <=> Protein histidine + D-Fructose 1-phosphate (R03232, EC 2.7.1.202). Catalysed by fructose PTS system EIIBC or EIIC component: YSA_06656.
* alpha-D-Glucose <=> beta-D-Glucose (R01602, EC 5.1.3.3). Catalysed by aldose 1-epimerase: YSA_07410.
* beta-D-Glucose <=> beta-D-Glucose 6-phosphate. ATP + beta-D-Glucose <=> ADP + beta-D-Glucose 6-phosphate (R01600, EC 2.7.1.2). Catalysed by glucokinase: YSA_07102.
* CTP <=> CMP. CTP + H2O <=> CMP + Diphosphate (R00515, EC 3.6.1.9, 3.6.1.-). Catalysed by nucleoside triphosphate diphosphatase: YSA_02466; nucleoside triphosphate pyrophosphatase: YSA_06965.
* CMP <=> Cytosine. CMP + H2O <=> Cytosine + D-Ribose 5-phosphate (R00510, EC 3.2.2.10). Catalysed by pyrimidine/purine-5'-nucleotide nucleosidase: YSA_09487.
* CMP <=> Cytidine. CMP + H2O <=> Cytidine + Orthophosphate (R00511, EC 3.1.3.5). Catalysed by 5'-nucleotidase: YSA_00512, YSA_02819; 5'/3'-nucleotidase: YSA_02531.
* Uracil <=> Cytosine. Cytosine + H2O <=> Uracil + Ammonia (R00974, EC 3.5.4.1). Catalysed by cytosine/creatinine deaminase: YSA_10696.
* Cytidine <=> Cytosine. Cytidine + Orthophosphate <=> Cytosine + alpha-D-Ribose 1-phosphate (R02296, EC 2.4.2.2). Catalysed by purine/pyrimidine-nucleoside phosphorylase: YSA_08340.
* CDP <=> CMP. ATP + CMP <=> ADP + CDP (R00512, EC 2.7.4.25). Catalysed by CMP/dCMP kinase: YSA_02234.
* dCTP <=> dUTP. dCTP + H2O <=> dUTP + Ammonia (R02325, EC 3.5.4.13). Catalysed by dCTP deaminase: YSA_07280.
* dUDP <=> dUMP. ATP + dUMP <=> ADP + dUDP (R02098, EC 2.7.4.9). Catalysed by dTMP kinase: YSA_01896.
* Cadaverine <=> 5-Aminopentanal. Cadaverine + H2O + Oxygen <=> 5-Aminopentanal + Ammonia + Hydrogen peroxide (R06740, EC 1.4.3.21). Catalysed by primary-amine oxidase: YSA_08839.
* L-Serine <=> D-Serine (R00589, EC 5.1.1.10). Catalysed by amino-acid racemase: YSA_09436.
* D-Serine <=> Pyruvate. D-Serine <=> Pyruvate + Ammonia (R00221, EC 4.3.1.18). Catalysed by D-serine dehydratase: YSA_09670.
* L-Serine <=> Dehydroalanine. L-Serine <=> Dehydroalanine + H2O (R00590, EC 4.3.1.17). Catalysed by L-serine dehydratase: YSA_05598, YSA_07058, YSA_10611; L-serine/L-threonine ammonia-lyase: YSA_10083.
* L-Serine <=> 5,10-Methylenetetrahydromethanopterin. L-Serine + 5,6,7,8-Tetrahydromethanopterin <=> 5,10-Methylenetetrahydromethanopterin + Glycine + H2O (R09099, EC 2.1.2.1). Catalysed by glycine hydroxymethyltransferase: YSA_05657, YSA_06408.
* D-Glycerate <=> 2-Hydroxy-3-oxopropanoate. D-Glycerate + NAD+ <=> 2-Hydroxy-3-oxopropanoate + NADH + H+ (R01745, EC 1.1.1.60). Catalysed by 2-hydroxy-3-oxopropionate reductase: YSA_08238.
* D-Glycerate <=> 2-Hydroxy-3-oxopropanoate. D-Glycerate + NADP+ <=> 2-Hydroxy-3-oxopropanoate + NADPH + H+ (R01747, EC 1.1.1.60). Catalysed by 2-hydroxy-3-oxopropionate reductase: YSA_08238.
* N-Acetyl-D-glucosamine <=> N-Acetyl-alpha-D-glucosamine 1-phosphate. N-Acetyl-D-glucosamine + ATP <=> N-Acetyl-alpha-D-glucosamine 1-phosphate + ADP (R08968, EC 2.7.1.162, 2.7.1.-). Catalysed by N-acetylmuramate 1-kinase: YSA_05820.
* Chitobiose <=> N-Acetyl-D-glucosamine. Chitobiose + H2O <=> 2 N-Acetyl-D-glucosamine (R00022, EC 3.2.1.52). Catalysed by beta-N-acetylhexosaminidase: YSA_01486.
* Uroporphyrinogen I <=> Coproporphyrinogen I. Uroporphyrinogen I <=> Coproporphyrinogen I + 4 CO2 (R04972, EC 4.1.1.37). Catalysed by uroporphyrinogen decarboxylase: YSA_04278.
* Heme <=> Heme O. Heme + H2O + trans,trans-Farnesyl diphosphate <=> Heme O + Diphosphate (R07411, EC 2.5.1.141). Catalysed by heme o synthase: YSA_05184, YSA_06704.
* Heme O <=> Heme A. Heme O + H2O + 2 Acceptor <=> Heme A + 2 Reduced acceptor (R07412, EC 1.17.99.9). Catalysed by heme a synthase: YSA_05183.
* Hydroxyproline <=> L-1-Pyrroline-3-hydroxy-5-carboxylate. Hydroxyproline + NAD+ <=> L-1-Pyrroline-3-hydroxy-5-carboxylate + NADH + H+ (R03291, EC 1.5.1.2). Catalysed by pyrroline-5-carboxylate reductase: YSA_04327.
* Hydroxyproline <=> L-1-Pyrroline-3-hydroxy-5-carboxylate. Hydroxyproline + NADP+ <=> L-1-Pyrroline-3-hydroxy-5-carboxylate + NADPH + H+ (R03293, EC 1.5.1.2). Catalysed by pyrroline-5-carboxylate reductase: YSA_04327.
* alpha-D-Ribose 1-phosphate <=> D-Ribose 5-phosphate (R01057, EC 5.4.2.2). Catalysed by phosphoglucomutase: YSA_00178; phosphomannomutase / phosphoglucomutase: YSA_02215, YSA_04816.
* UMP <=> UTP. UTP + H2O <=> UMP + Diphosphate (R00662, EC 3.6.1.9, 3.6.1.-). Catalysed by nucleoside triphosphate diphosphatase: YSA_02466; nucleoside triphosphate pyrophosphatase: YSA_06965; UTP pyrophosphatase: YSA_04013.
* UMP <=> Uridine. UMP + H2O <=> Uridine + Orthophosphate (R00963, EC 3.1.3.5). Catalysed by 5'-nucleotidase: YSA_00512, YSA_02819; 5'/3'-nucleotidase: YSA_02531.
* UMP <=> Uracil. UMP + Diphosphate <=> Uracil + 5-Phospho-alpha-D-ribose 1-diphosphate (R00966, EC 2.4.2.9). Catalysed by uracil phosphoribosyltransferase: YSA_06559; pyrimidine operon attenuation protein / uracil phosphoribosyltransferase: YSA_04094, YSA_10839.
* UMP <=> Uracil. UMP + H2O <=> Uracil + D-Ribose 5-phosphate (R12955, EC 3.2.2.10). Catalysed by pyrimidine/purine-5'-nucleotide nucleosidase: YSA_09487.
* Riboflavin <=> FMN. FMN + H2O <=> Riboflavin + Orthophosphate (R00548, EC 3.1.3.102). Catalysed by FMN hydrolase / 5-amino-6-(5-phospho-D-ribitylamino)uracil phosphatase: YSA_04592.
* Thiamin diphosphate <=> Thiamin monophosphate. Thiamin diphosphate + H2O <=> Thiamin monophosphate + Orthophosphate (R00615, EC 3.6.1.-). Catalysed by ribosome biogenesis GTPase / thiamine phosphate phosphatase: YSA_03914.
* Thiamin diphosphate <=> Thiamin triphosphate. Thiamin diphosphate + ADP <=> Thiamin triphosphate + AMP (R11319, EC 2.7.4.3). Catalysed by adenylate kinase: YSA_02638.
* Inositol 1-phosphate <=> myo-Inositol. Inositol 1-phosphate + H2O <=> myo-Inositol + Orthophosphate (R01185, EC 3.1.3.25). Catalysed by myo-inositol-1(or 4)-monophosphatase: YSA_06765.
* Triacylated phosphatidyl-myo-inositol dimannoside <=> Triacylated phosphatidyl-myo-inositol trimannoside. GDP-D-mannose + Triacylated phosphatidyl-myo-inositol dimannoside <=> GDP + Triacylated phosphatidyl-myo-inositol trimannoside (R11994, EC 2.4.1.-). Catalysed by alpha-1,6-mannosyltransferase: YSA_02924.
* Menaquinone <=> Menaquinol. Menaquinone + H+ + NADH <=> Menaquinol + NAD+ (R02964, EC 1.6.5.2). Catalysed by NAD(P)H dehydrogenase (quinone): YSA_09441, YSA_09867; NAD(P)H dehydrogenase (quinone): YSA_02487.
* 4-Hydroxybenzoate <=> 4-Hydroxybenzaldehyde. 4-Hydroxybenzaldehyde + NAD+ + H2O <=> 4-Hydroxybenzoate + NADH + H+ (R01293, EC 1.2.1.28). Catalysed by benzaldehyde dehydrogenase (NAD): YSA_10876.
* 4-Hydroxybenzoate <=> 3,4-Dihydroxybenzoate. 4-Hydroxybenzoate + Oxygen + NADPH + H+ <=> 3,4-Dihydroxybenzoate + NADP+ + H2O (R01298, EC 1.14.13.2). Catalysed by p-hydroxybenzoate 3-monooxygenase: YSA_00076.
* 2-Polyprenyl-6-methoxyphenol <=> 2-Polyprenyl-6-methoxy-1,4-benzoquinone. 2-Polyprenyl-6-methoxyphenol + Oxygen <=> 2-Polyprenyl-6-methoxy-1,4-benzoquinone + H2O (R08773, EC 1.14.13.-). Catalysed by 2-octaprenyl-6-methoxyphenol hydroxylase: YSA_04525.
* 2-Polyprenyl-6-methoxy-1,4-benzoquinone <=> 2-Polyprenyl-3-methyl-6-methoxy-1,4-benzoquinone. 2-Polyprenyl-6-methoxy-1,4-benzoquinone + S-Adenosyl-L-methionine <=> 2-Polyprenyl-3-methyl-6-methoxy-1,4-benzoquinone + S-Adenosyl-L-homocysteine (R08774). Catalysed by demethylmenaquinone methyltransferase / 2-methoxy-6-polyprenyl-1,4-benzoquinol methylase: YSA_04121.
* 2-Polyprenyl-3-methyl-6-methoxy-1,4-benzoquinone <=> 2-Polyprenyl-3-methyl-5-hydroxy-6-methoxy-1,4-benzoquinone. 2-Polyprenyl-3-methyl-6-methoxy-1,4-benzoquinone + Reduced acceptor + Oxygen <=> 2-Polyprenyl-3-methyl-5-hydroxy-6-methoxy-1,4-benzoquinone + Acceptor + H2O (R08775, EC 1.14.13.-). Catalysed by 3-demethoxyubiquinol 3-hydroxylase: YSA_05862.
* Links Ubiquinol and Ubiquinone. 2 Ubiquinol + Oxygen + 4 H+ <=> 2 Ubiquinone + 2 H2O + 4 H+ (R11325, EC 7.1.1.7). Catalysed by cytochrome bd ubiquinol oxidase subunit I: YSA_00668, YSA_03240; cytochrome bd ubiquinol oxidase subunit II: YSA_00666, YSA_03238.
* Links Ubiquinol and Ubiquinone. 2 Ubiquinol + Oxygen + 8 H+ <=> 2 Ubiquinone + 2 H2O + 8 H+ (R11335, EC 7.1.1.3). Catalysed by cytochrome o ubiquinol oxidase subunit II: YSA_06699; cytochrome o ubiquinol oxidase subunit I: YSA_06700.
* Carboxynorspermidine <=> Norspermidine. Carboxynorspermidine <=> Norspermidine + CO2 (R09082, EC 4.1.1.96). Catalysed by carboxynorspermidine decarboxylase: YSA_10079.
* meso-2,6-Diaminoheptanedioate <=> UDP-N-acetylmuramoyl-L-alanyl-gamma-D-glutamyl-meso-2,6-diaminopimelate. ATP + UDP-N-acetylmuramoyl-L-alanyl-D-glutamate + meso-2,6-Diaminoheptanedioate <=> ADP + Orthophosphate + UDP-N-acetylmuramoyl-L-alanyl-gamma-D-glutamyl-meso-2,6-diaminopimelate (R02788, EC 6.3.2.13). Catalysed by UDP-N-acetylmuramoyl-L-alanyl-D-glutamate--2,6-diaminopimelate ligase: YSA_02998.
* UDP-N-acetylmuramoyl-L-alanyl-gamma-D-glutamyl-meso-2,6-diaminopimelate <=> UDP-N-acetylmuramoyl-L-alanyl-D-glutamyl-6-carboxy-L-lysyl-D-alanyl-D-alanine. ATP + UDP-N-acetylmuramoyl-L-alanyl-gamma-D-glutamyl-meso-2,6-diaminopimelate + D-Alanyl-D-alanine <=> ADP + Orthophosphate + UDP-N-acetylmuramoyl-L-alanyl-D-glutamyl-6-carboxy-L-lysyl-D-alanyl-D-alanine (R04617, EC 6.3.2.10). Catalysed by UDP-N-acetylmuramoyl-tripeptide--D-alanyl-D-alanine ligase: YSA_02996.
* UDP-N-acetylmuramoyl-L-alanyl-D-glutamyl-6-carboxy-L-lysyl-D-alanyl-D-alanine <=> Undecaprenyl-diphospho-N-acetylmuramoyl-L-alanyl-D-glutamyl-meso-2,6-diaminopimeloyl-D-alanyl-D-alanine. UDP-N-acetylmuramoyl-L-alanyl-D-glutamyl-6-carboxy-L-lysyl-D-alanyl-D-alanine + di-trans,poly-cis-Undecaprenyl phosphate <=> UMP + Undecaprenyl-diphospho-N-acetylmuramoyl-L-alanyl-D-glutamyl-meso-2,6-diaminopimeloyl-D-alanyl-D-alanine (R05630, EC 2.7.8.13). Catalysed by phospho-N-acetylmuramoyl-pentapeptide-transferase: YSA_02995.
* Undecaprenyl-diphospho-N-acetylmuramoyl-L-alanyl-D-glutamyl-meso-2,6-diaminopimeloyl-D-alanyl-D-alanine <=> Undecaprenyl-diphospho-N-acetylmuramoyl-(N-acetylglucosamine)-L-alanyl-D-glutamyl-meso-2,6-diaminopimeloyl-D-alanyl-D-alanine. Undecaprenyl-diphospho-N-acetylmuramoyl-L-alanyl-D-glutamyl-meso-2,6-diaminopimeloyl-D-alanyl-D-alanine + UDP-N-acetyl-alpha-D-glucosamine <=> Undecaprenyl-diphospho-N-acetylmuramoyl-(N-acetylglucosamine)-L-alanyl-D-glutamyl-meso-2,6-diaminopimeloyl-D-alanyl-D-alanine + UDP (R05032, EC 2.4.1.227). Catalysed by UDP-N-acetylglucosamine--N-acetylmuramyl-(pentapeptide) pyrophosphoryl-undecaprenol N-acetylglucosamine transferase: YSA_02990.
* UDP-glucose <=> D-Glucose 1-phosphate. UDP-glucose + H2O <=> UMP + D-Glucose 1-phosphate (R00287, EC 3.6.1.9). Catalysed by nucleoside triphosphate diphosphatase: YSA_02466.
* UDP-glucose <=> Cellulose. UDP-glucose + Cellulose <=> UDP + Cellulose (R02889, EC 2.4.1.12). Catalysed by cellulose synthase (UDP-forming): YSA_00308.
* Cellobiose <=> D-Glucose. Cellobiose + H2O <=> 2 D-Glucose (R00306, EC 3.2.1.21). Catalysed by beta-glucosidase: YSA_02842.
* Cellodextrin <=> Cellobiose. Cellodextrin + (n-2) H2O <=> (n-2) D-Glucose + Cellobiose (R02887, EC 3.2.1.21). Catalysed by beta-glucosidase: YSA_02842.
* beta-D-Glucoside <=> D-Glucose. beta-D-Glucoside + H2O <=> D-Glucose + ROH (R03527, EC 3.2.1.21). Catalysed by beta-glucosidase: YSA_02842.
* D-Glucuronolactone <=> D-Glucarate. D-Glucuronolactone + NAD+ + 2 H2O <=> D-Glucarate + NADH + H+ (R02957, EC 1.2.1.3). Catalysed by aldehyde dehydrogenase (NAD+): YSA_09439.
* D-Glucarate <=> 5-Dehydro-4-deoxy-D-glucarate. D-Glucarate <=> 5-Dehydro-4-deoxy-D-glucarate + H2O (R02752, EC 4.2.1.40). Catalysed by glucarate dehydratase: YSA_03618.
* 5-Dehydro-4-deoxy-D-glucarate <=> 2,5-Dioxopentanoate. 5-Dehydro-4-deoxy-D-glucarate <=> 2,5-Dioxopentanoate + H2O + CO2 (R02279, EC 4.2.1.41). Catalysed by 5-dehydro-4-deoxyglucarate dehydratase: YSA_09616.
* 2,5-Dioxopentanoate <=> 2-Oxoglutarate. 2,5-Dioxopentanoate + NAD+ + H2O <=> 2-Oxoglutarate + NADH + H+ (R11768, EC 1.2.1.-). Catalysed by alpha-ketoglutaric semialdehyde dehydrogenase: YSA_09693.
* D-Glucarate <=> 2-Dehydro-3-deoxy-D-glucarate. D-Glucarate <=> 2-Dehydro-3-deoxy-D-glucarate + H2O (R08056, EC 4.2.1.40). Catalysed by glucarate dehydratase: YSA_03618.
* O-Succinyl-L-homoserine <=> 2-Oxobutanoate. O-Succinyl-L-homoserine + H2O <=> 2-Oxobutanoate + Succinate + Ammonia (R00999, EC 2.5.1.48). Catalysed by cystathionine gamma-synthase: YSA_06392.
* O-Succinyl-L-homoserine <=> L-Homocysteine. O-Succinyl-L-homoserine + Hydrogen sulfide <=> L-Homocysteine + Succinate (R01288, EC 2.5.1.48, 2.5.1.-). Catalysed by cystathionine gamma-synthase: YSA_06392; O-succinylhomoserine sulfhydrylase: YSA_01821.
